One subsystem of 2702.348 (emmamglass/Gardnerella_Pangenome), a genome-scale metabolic model of Gardnerella vaginalis: 3 reactions and 6 genes.
The model file names no subsystems; reactions are grouped by the subsystem or pathway that their identifiers have in BiGG, VMH, KEGG or MetaCyc, so a group may be only a fragment of its pathway.
The model names genes by KEGG entries, such as tsc:TSC_c19250. These are probably homologs, not this organism's own genes.

1. R06099, EC 3.2.1.23
   LacCer + H2O ⇌ alpha-D-Galactose + Glucocerebroside  (cytosol)
   Genes: tsc:TSC_c19250 or lrs:PX52LOC_03356 or lrt:LRI_1651 or lru:HMPREF0538_21494

2. Sulfatide sulfohydrolase, EC 3.1.6.1, 3.1.6.8
   Sulfatide + H2O ⇌ Cerebroside + Sulfate + H+  (cytosol)
   Genes: vir:X953_15095

3. Digalactosylceramide galactohydrolase, EC 3.2.1.22
   Digalactosylceramide + H2O ⇌ beta D-Galactose + Cerebroside  (cytosol)
   Genes: lor:AYI71_00880

Subsystem: Sphingolipid metabolism